A KEGG organism pathway
Organism: Bacillus sp. 275 (Prokaryotes > Bacteria > Bacilli > Bacillus)
The steps and any description are KEGG's general ones. This genome's genes are matched to them by orthology.

## Reaction sequence 1 (genes listed for only part of it)
1) Prephenate => 3-[(4R)-4-Hydroxycyclohexa-1,5-dien-1-yl]-2-oxopropanoate. Prephenate <=> 3-[(4R)-4-Hydroxycyclohexa-1,5-dien-1-yl]-2-oxopropanoate + CO2 (R10934, EC 4.1.1.100). Catalysed by prephenate decarboxylase: BZ167_11345.
2) 3-[(4R)-4-Hydroxycyclohexa-1,5-dien-1-yl]-2-oxopropanoate <=> 3-[(1E,4R)-4-Hydroxycyclohex-2-en-1-ylidene]-2-oxopropanoate (R11065, EC 5.3.3.19). Catalysed by 3-[(4R)-4-hydroxycyclohexa-1,5-dien-1-yl]-2-oxopropanoate isomerase: BZ167_11350.
3) 3-[(1E,4R)-4-Hydroxycyclohex-2-en-1-ylidene]-2-oxopropanoate => (3E)-3-[(1R,5R,6S)-5-Hydroxy-7-oxabicyclo[4.1.0]heptan-2-ylidene]-2-oxopropanoate. Reaction R11066. No gene is listed for this step.
4) (3E)-3-[(1R,5R,6S)-5-Hydroxy-7-oxabicyclo[4.1.0]heptan-2-ylidene]-2-oxopropanoate => 3-[(1R,2S,5R,6S)-5-Hydroxy-7-oxabicyclo[4.1.0]heptan-2-yl]-2-oxopropanoate. (3E)-3-[(1R,5R,6S)-5-Hydroxy-7-oxabicyclo[4.1.0]heptan-2-ylidene]-2-oxopropanoate + NADH + H+ <=> 3-[(1R,2S,5R,6S)-5-Hydroxy-7-oxabicyclo[4.1.0]heptan-2-yl]-2-oxopropanoate + NAD+ (R11067). Catalysed by bacilysin biosynthesis oxidoreductase BacG: BZ167_11375.
5) 3-[(1R,2S,5R,6S)-5-Hydroxy-7-oxabicyclo[4.1.0]heptan-2-yl]-2-oxopropanoate => L-Dihydroanticapsin. 3-[(1R,2S,5R,6S)-5-Hydroxy-7-oxabicyclo[4.1.0]heptan-2-yl]-2-oxopropanoate + L-Phenylalanine <=> L-Dihydroanticapsin + Phenylpyruvate (R11068). Catalysed by bacilysin biosynthesis transaminase BacF: BZ167_11370.
6) L-Dihydroanticapsin => L-Anticapsin. L-Dihydroanticapsin + NAD+ <=> L-Anticapsin + NADH + H+ (R10917, EC 1.1.1.385). Catalysed by dihydroanticapsin dehydrogenase: BZ167_11355.
7) L-Anticapsin => Bacilysin. L-Anticapsin + L-Alanine + ATP <=> Bacilysin + Orthophosphate + ADP (R11064, EC 6.3.2.49). Catalysed by L-alanine-L-anticapsin ligase: BZ167_11360.

## Further reactions
- Anthraniloyl-CoA => 2-Methylquinolin-4-ol. Anthraniloyl-CoA + 2 Malonyl-CoA <=> 2-Methylquinolin-4-ol + 3 CO2 + 3 CoA (R12049, EC 2.3.1.-). Catalysed by acyl carrier protein: BZ167_01450.

Name of this pathway: Biosynthesis of various antibiotics - Bacillus sp. 275
KEGG pathway bazs00998
Class: Metabolism > Biosynthesis of other secondary metabolites

## Modules complete in this genome
- Bacilysin biosynthesis, prephenate => bacilysin (M00787)
